Pathway: Sulfur cycle - Candidatus Brocadia sp. Ega_18-Q3-R5-49_MAXAC.112v2
KEGG pathway broc01320
Organism: Candidatus Brocadia sp. Ega_18-Q3-R5-49_MAXAC.112v2 (Prokaryotes > Bacteria > Planctomycetota > Brocadia)
The steps and any description are KEGG's general ones. This genome's genes are matched to them by orthology.
Class: Pathway map

Sulfur is one of the six most common chemical elements CHNOPS that constitute living organisms. This map shows a biogeochemical cycle of sulfur compounds and how different microorganisms are responsible for chemical transformations under different environments including atmospheric, hydrospheric and lithospheric environments. Details of chemical reactions and responsible enzymes are shown in map00920 for Sulfur metabolism. Here chemical transformations are represented by KEGG modules, including sulfur reduction from elemental sulfur to hydrogen sulfide by sulfur-reducing bacteria and archaea, sulfide oxidation from hydrogen sulfide to elemental sulfur by sulfur-oxidizing phototrophs, sulfur oxidataion from thiosulfate to sulfate by sulfur-oxidizing chemotrophs, dissimilatory sulfate reduction by sulfate-reducing bacteria and archaea, and assimilatory sulfate reduction by both prokaryotes and eukaryotes excluding animals.

Reactions:
Adenylyl sulfate => 3'-Phosphoadenylyl sulfate. ATP + Adenylyl sulfate <=> ADP + 3'-Phosphoadenylyl sulfate (R00509, EC 2.7.1.25). Catalysed by adenylylsulfate kinase: cysC (IPI25_03770).
Adenylyl sulfate => Sulfite. AMP + Sulfite + FAD <=> Adenylyl sulfate + FADH2 (R08553, EC 1.8.99.2). Catalysed by adenylylsulfate reductase, subunit A: IPI25_12130; adenylylsulfate reductase, subunit B: IPI25_12135.
Hydrogen sulfide => L-Cysteine. O-Acetyl-L-serine + Hydrogen sulfide <=> L-Cysteine + Acetate (R00897, EC 2.5.1.47). Catalysed by cysteine synthase: cysK (IPI25_14160).

Modules complete in this genome:
Cysteine biosynthesis, serine => cysteine (M00021)
